filtered-Reactions.tbl (DriesClose/Validation-PaRMMoSaHN): all-trans-farnesol biosynthesis
Organism: an organism or community that the file does not name
4 reactions and 2 genes.

1. Isopentenyl-diphosphate delta3-delta2-isomerase, EC 5.3.3.2
   Isopentenyldiphosphate ⇌ DMAPP  (cytosol)
   Genes: MAHDIM_02665

2. Dimethylallyl-diphosphate:isopentenyl-diphosphate, EC 2.5.1.1
   Isopentenyldiphosphate + DMAPP ⇌ PPi + H+ + Geranyldiphosphate  (cytosol)
   Genes: MAHDIM_05035

3. Geranyl-diphosphate:isopentenyl-diphosphate geranyltrans-transferase, EC 2.5.1.10
   Isopentenyldiphosphate + Geranyldiphosphate → PPi + H+ + Farnesyldiphosphate  (cytosol)
   Genes: MAHDIM_05035

4. Isopentenyl phosphate isomerase, EC 5.3.3.2
   Isopentenyl phosphate ⇌ DMAP  (cytosol)
   Genes: MAHDIM_02665

Genes: MAHDIM_02665, MAHDIM_05035